AGORA2 Enterococcus faecalis Com 6: Vitamin B2 metabolism
Organism: Enterococcus faecalis Com 6
5 reactions and 5 genes.

1. Ferroxidase (FERO), EC 1.16.3.1
   4 Fe2+ + 4 H+ + O2 -> 4 Fe3+ + 2 H2O  (cytosol)
   Genes: UE7_RS16425

2. GTP diphosphokinase (GTPDPK), EC 2.7.6.5
   ATP + GTP -> AMP + Guanosine 3-diphosphate 5-triphosphate + H+  (cytosol)
   Genes: UE7_RS11570 or UE7_RS14180

3. pyrimidine phosphatase (PMDPHT), EC 3.1.3.-
   5-Amino-6-(5-phosphoribitylamino)uracil + H2O -> 4-(1-D-Ribitylamino)-5-aminouracil + phosphate  (cytosol)
   Genes: 1158634.3.837.peg

4. Riboflavin Kinase (RBFK), EC 2.7.1.26
   ATP + Riboflavin -> ADP + FMN + H+  (cytosol)
   Genes: 1158634.3.1123_17_19.peg

5. FMN Adenylyltransferase (FMNAT), EC 2.7.7.2
   ATP + FMN + H+ -> FAD + Diphosphate  (cytosol)
   Genes: 1158634.3.1123_17_19.peg

Genes: UE7_RS16425, 1158634.3.1123_17_19.peg, UE7_RS11570, UE7_RS14180, 1158634.3.837.peg